One subsystem of Path2Models BMID000000141718, a genome-scale metabolic model of Rhizobium meliloti (strain 1021): 18 reactions and 40 genes.
The model assigns no subsystems; reactions are grouped by the KEGG pathway of their KEGG reaction, so a group may be only a fragment of its pathway. Arrows are two-way because the pipeline did not curate directions.

1. (S)-3-Hydroxybutanoyl-CoA hydro-lyase, EC 4.2.1.-, 4.2.1.116, 4.2.1.17, 4.2.1.55
   H2O + crotonoyl-CoA(4-) <-> (S)-3-hydroxybutanoyl-CoA(4-)  (intracellular)
   Genes: SM_b20752 or SMc01153 or SMc02227 or MetaCyc_GJF6_4987_MONOMER or MetaCyc_GJF6_1272_MONOMER

2. (S)-3-Hydroxybutanoyl-CoA:NAD+ oxidoreductase, EC 1.1.1.157, 1.1.1.211, 1.1.1.35
   H(+) + NADH(2-) + acetoacetyl-CoA(4-) <-> (S)-3-hydroxybutanoyl-CoA(4-) + NAD(+)  (intracellular)
   Genes: SMc02227 or SMc00727

3. 2-oxoadipate dehydrogenase complex, EC 1.2.1.52, 1.2.4.2, 1.8.1.4, 2.3.1.61
   CoA + 2-oxoadipate(2-) + NAD(+) <-> NADH(2-) + CO(2) + glutaryl-CoA(5-)  (intracellular)
   Genes: SMc02482

4. Glutaryl-CoA:(acceptor) 2,3-oxidoreductase (decarboxylating), EC 1.3.8.6, 1.3.99.7
   CO(2) + crotonoyl-CoA(4-) + a reduced electron-transfer flavoprotein <-> Electron-transferring flavoprotein + glutaryl-CoA(5-)  (intracellular)
   Genes: SM_b21181

5. L-tryptophan:oxygen 2-oxidoreductase (decarboxylating), EC 1.13.12.3
   dioxygen + L-tryptophan zwitterion <-> CO(2) + H2O + indole-3-acetamide  (intracellular)

6. Indole-3-acetamide hydro-lyase, EC 4.2.1.84
   indole-3-acetamide <-> indole-3-acetonitrile + H2O  (intracellular)
   Genes: SMc01423 or SMc01424 or MetaCyc_GJF6_2157_MONOMER or MetaCyc_GJF6_2158_MONOMER

7. Indole-3-acetamide amidohydrolase, EC 3.5.1.4
   H2O + indole-3-acetamide <-> NH4(+) + indole-3-acetate  (intracellular)
   Genes: SMa1377 or SMa2363 or MetaCyc_GJF6_5763_MONOMER or MetaCyc_GJF6_6278_MONOMER or MetaCyc_GJF6_2242_MONOMER or MetaCyc_GJF6_3170_MONOMER

8. Indole-3-acetaldehyde:NAD+ oxidoreductase, EC 1.2.1.3
   H2O + indole-3-acetaldehyde + NAD(+) <-> 2 H(+) + NADH(2-) + indole-3-acetate  (intracellular)
   Genes: SM_b20891 or SM_b21301 or SMa0796 or SMa1844 or SMa2213 or SMc01971 or SMc02689 or SMc04385 or MetaCyc_GJF6_5125_MONOMER or MetaCyc_GJF6_4240_MONOMER or MetaCyc_GJF6_6019_MONOMER

9. 5-Hydroxyindoleacetaldehyde:NAD+ oxidoreductase, EC 1.2.1.3
   2 H(+) + NADH(2-) + (5-hydroxyindol-3-yl)acetate <-> (5-hydroxyindol-3-yl)acetaldehyde + H2O + NAD(+)  (intracellular)
   Genes: SM_b20891 or SM_b21301 or SMa0796 or SMa1844 or SMa2213 or SMc01971 or SMc02689 or SMc04385 or MetaCyc_GJF6_5125_MONOMER or MetaCyc_GJF6_4240_MONOMER or MetaCyc_GJF6_6019_MONOMER

10. 5-Hydroxytryptamine:oxygen oxidoreductase(deaminating)(flavin-containing), EC 1.4.3.21, 1.4.3.22, 1.4.3.4
   H(+) + H2O + serotonin + dioxygen <-> H(+) + (5-hydroxyindol-3-yl)acetaldehyde + NH4(+) + hydrogen peroxide  (intracellular)
   Genes: SM_b21110 or MetaCyc_GJF6_4126_MONOMER

11. 5-hydroxyindoleacetaldehyde:oxygen oxidoreductase, EC 1.2.3.1
   H(+) + (5-hydroxyindol-3-yl)acetate + hydrogen peroxide <-> (5-hydroxyindol-3-yl)acetaldehyde + H2O + dioxygen  (intracellular)
   Genes: SM_b20891 or SM_b21301 or SMa0796 or SMa1844 or SMa2213 or SMc01971 or SMc02689 or SMc04385

12. R02670, EC 1.11.1.21, 1.11.1.6
   2 H(+) + 2 hydrogen peroxide + 2 superoxide + Cinnavalininate <-> 2 3-hydroxyanthranilate + 4 dioxygen  (intracellular)
   Genes: SM_b20007 or SMc00819 or SMa2379

13. substrate,reduced-flaboprotein:oxygen oxidoreductase (RH-hydroxylating or -epoxidizing), EC 1.14.14.1
   H2O + an oxidized flavoprotein + 6-hydroxymelatonin <-> melatonin + a reduced flavoprotein + dioxygen  (intracellular)
   Genes: SMc01812 or MetaCyc_GJF6_1279_MONOMER

14. 5-Hydroxykynurenamine:oxygen oxidoreductase(deaminating)(flavin-containing), EC 1.4.3.4
   H2O + 5-hydroxykynurenamine + dioxygen <-> NH4(+) + H2O + hydrogen peroxide + quinoline-4,6-diol  (intracellular)
   Genes: SM_b21110

15. 3-Hydroxykynurenamine:oxygen oxidoreductase(deaminating)(flavin-containing), EC 1.4.3.4
   dioxygen + 3-Hydroxykynurenamine <-> NH4(+) + hydrogen peroxide + quinoline-4,8-diol  (intracellular)
   Genes: SM_b21110

16. Tryptamine:oxygen oxidoreductase(deaminating), EC 1.4.3.21, 1.4.3.22, 1.4.3.4
   H(+) + H2O + dioxygen + tryptaminium <-> H(+) + NH4(+) + hydrogen peroxide + indole-3-acetaldehyde  (intracellular)
   Genes: SM_b21110 or MetaCyc_GJF6_4126_MONOMER

17. Acetyl-CoA:acetyl-CoA C-acetyltransferase, EC 2.3.1.16, 2.3.1.9
   CoA + acetoacetyl-CoA(4-) <-> 2 acetyl-CoA(4-)  (intracellular)
   Genes: SMa1450 or SMc00262 or SMc02228 or SMc03879

18. R04293
   H2O + quinolinate(2-) <-> cis,cis-2-amino-3-(3-oxoprop-1-enyl)but-2-enedioate  (intracellular)

Genes: SMc02227, SMc00727, SM_b20752, SMc01153, MetaCyc_GJF6_4987_MONOMER, MetaCyc_GJF6_1272_MONOMER, SMa1450, SMc00262, SMc02228, SMc03879, SM_b21181, SM_b20007, SMc00819, SMa2379, SMc01812, MetaCyc_GJF6_1279_MONOMER, SM_b21110, SMc02482, MetaCyc_GJF6_4126_MONOMER, SM_b20891, SM_b21301, SMa0796, SMa1844, SMa2213, SMc01971, SMc02689, SMc04385, MetaCyc_GJF6_5125_MONOMER, MetaCyc_GJF6_4240_MONOMER, MetaCyc_GJF6_6019_MONOMER, SMc01423, SMc01424, MetaCyc_GJF6_2157_MONOMER, MetaCyc_GJF6_2158_MONOMER, SMa1377, SMa2363, MetaCyc_GJF6_5763_MONOMER, MetaCyc_GJF6_6278_MONOMER, MetaCyc_GJF6_2242_MONOMER, MetaCyc_GJF6_3170_MONOMER

Subsystem: Tryptophan metabolism